Path2Models BMID000000140435: Glucosinolate biosynthesis
Organism: Pseudomonas putida (strain F1 / ATCC 700007)
3 reactions and 4 genes.
The model assigns no subsystems; reactions are grouped by the KEGG pathway of their KEGG reaction, so a group may be only a fragment of its pathway. Arrows are two-way because the pipeline did not curate directions.

1. L-Valine:2-oxoglutarate aminotransferase (MNXR32586_i), EC 2.6.1.42, 2.6.1.6
   3-methyl-2-oxobutanoate + L-glutamate <-> L-valine zwitterion + 2-oxoglutarate  (intracellular)
   Genes: Pput_2264 or Pput_3843 or Pput_4477 or MetaCyc_GI26_2312_MONOMER

2. L-Isoleucine:2-oxoglutarate aminotransferase (MNXR31743_i), EC 2.6.1.42, 2.6.1.67
   2-oxoglutarate + L-isoleucine zwitterion <-> (S)-3-methyl-2-oxovalerate + L-glutamate  (intracellular)
   Genes: Pput_2264 or Pput_4477 or MetaCyc_GI26_2312_MONOMER

3. L-Leucine:2-oxoglutarate aminotransferase (MNXR31792_i), EC 2.6.1.42, 2.6.1.6, 2.6.1.67
   4-methyl-2-oxopentanoate + L-glutamate <-> L-leucine zwitterion + 2-oxoglutarate  (intracellular)
   Genes: Pput_2264 or Pput_4477 or MetaCyc_GI26_2312_MONOMER